AGORA2 Escherichia coli 95 0083: Lipopolysaccharide biosynthesis
Organism: Escherichia coli 95 0083
30 reactions and 34 genes.

reaction | equation | compartment | EC | gene rule | PMID
KDOPSr: 3-deoxy-D-manno-octulosonic-acid 8-phosphate synthease, reversible | D-Arabinose 5-phosphate + Water + Phosphoenolpyruvate <-> 3-Deoxy-D-manno-octulosonate 8-phosphate + hydrogenphosphate | cytosol | 2.5.1.55 | EC950083_RS16215 | -
KDOPP: 3-deoxy-manno-octulosonate-8-phosphatase | Water + 3-Deoxy-D-manno-octulosonate 8-phosphate -> 3-Deoxy-D-manno-2-octulosonate + hydrogenphosphate | cytosol | 3.1.3.45 | EC950083_RS06265 | -
KDOCT2: 3-deoxy-manno-octulosonate cytidylyltransferase | CTP + 3-Deoxy-D-manno-2-octulosonate -> CMP-3-deoxy-D-manno-octulosonate + Diphosphate | cytosol | 2.7.7.38 | (EC950083_RS18630 or WP_000011613.1) or (WP_000890958.1 or EC950083_RS22380 or WP_000922446.1 or EC950083_RS15305) | -
CDOSKT: 3-deoxy-D-manno-octulosonic acid transferase | CMP-3-deoxy-D-manno-octulosonate + KDO-lipid IV(A) <-> CMP + proton + KDO(2)-lipid IV(A) | cytosol | 2.4.99.13 | - | -
EDTXS1: Endotoxin Synthesis (lauroyl transferase) | Dodecanoyl-ACP (n-C12:0ACP) + KDO(2)-lipid IV(A) -> acyl carrier protein + KDO(2)-lipid IV(A) with laurate | cytosol | 2.3.1.- | EC950083_RS13350 or EC950083_RS11030 or EC950083_RS17115 or EC950083_RS10240 | -
EDTXS2: Endotoxin Synthesis (myristoyl transferase) | KDO(2)-lipid IV(A) with laurate + Myristoyl-ACP (n-C14:0ACP) -> acyl carrier protein + KDO(2)-lipid (A) | cytosol | 2.3.1.- | WP_000448391.1 | -
HEPT1: heptosyltransferase I (LPS core synthesis) | ADP-L-glycero-D-manno-heptose + KDO(2)-lipid (A) -> ADP + proton + heptosyl-kdo2-lipidA | cytosol | 2.4.1.- | EC950083_RS04425 | -
HEPT2: heptosyltransferase II (LPS core synthesis) | ADP-L-glycero-D-manno-heptose + heptosyl-kdo2-lipidA -> ADP + proton + heptosyl-heptosyl-kdo2-lipidA | cytosol | 2.4.1.- | EC950083_RS04430 | -
HEPK1: LPS heptose kinase I (LPS core synthesis) | ATP + heptosyl-heptosyl-kdo2-lipidA -> ADP + proton + phospho-heptosyl-heptosyl-kdo2-lipidA | cytosol | 2.7.1.166 | EC950083_RS04395 | -
HEPT3: heptosyltransferase III (LPS core synthesis) | ADP-L-glycero-D-manno-heptose + phospho-heptosyl-heptosyl-kdo2-lipidA -> ADP + proton + heptosyl-phospho-heptosyl-heptosyl-kdo2-lipidA | cytosol | 2.4.1.- | EC950083_RS04385 | -
HEPK2: LPS heptose kinase II (LPS core synthesis) | ATP + heptosyl-phospho-heptosyl-heptosyl-kdo2-lipidA -> ADP + proton + phospho-heptosyl-phospho-heptosyl-heptosyl-kdo2-lipidA | cytosol | 2.7.1.167 | EC950083_RS04405 | -
MOAT3C: 3-deoxy-D-manno-octulosonic acid transferase III (LPS core biosynthesis) | CMP-3-deoxy-D-manno-octulosonate + phospho-heptosyl-phospho-heptosyl-heptosyl-kdo2-lipidA -> CMP + proton + kdo-phospho-heptosyl-phospho-heptosyl-heptosyl-kdo2-lipidA | cytosol | 2.4.99.12 | - | -
RHAT1: rhamnosyltransferase I (LPS core biosynthesis) | dTDP-L-rhamnose + kdo-phospho-heptosyl-phospho-heptosyl-heptosyl-kdo2-lipidA -> dTDP + proton + inner core oligosaccharide lipid A (E coli) | cytosol | 2.4.1.- | - | -
GLCTR1: glucosyltransferase I (LPS core synthesis) | inner core oligosaccharide lipid A (E coli) + UDPglucose -> glucosyl-inner core oligosaccharide lipid A + proton + UDP | cytosol | 2.4.1.- | EC950083_RS04390 | -
GALT1: galactosyltransferase I (LPS core synthesis) | glucosyl-inner core oligosaccharide lipid A + UDPglucose -> galactosyl-glucosyl-inner core oligosaccharide lipid A + proton + UDP | cytosol | 2.4.1.- | - | -
GLCTR2: glucosyltransferase II (LPS core synthesis) | galactosyl-glucosyl-inner core oligosaccharide lipid A + UDPglucose -> glucosyl-galactosyl-glucosyl-inner core oligosaccharide lipid A + proton + UDP | cytosol | 2.4.1.- | EC950083_RS04400 | -
GLCTR3: glucosyltransferase III (LPS core synthesis) | glucosyl-galactosyl-glucosyl-inner core oligosaccharide lipid A + UDPglucose -> glucosyl-glucosyl-galactosyl-glucosyl-inner core oligosaccharide lipid A + proton + UDP | cytosol | 2.4.1.- | - | -
HEPT4: heptosyltransferase IV (LPS core synthesis) | ADP-L-glycero-D-manno-heptose + glucosyl-glucosyl-galactosyl-glucosyl-inner core oligosaccharide lipid A -> ADP + core oligosaccharide lipid A + proton | cytosol | 2.4.1.56 | EC950083_RS04415 | -
MOAT: 3-deoxy-D-manno-octulosonic acid transferase | CMP-3-deoxy-D-manno-octulosonate + 2,3,23-Tetrakis(beta-hydroxymyristoyl)-D-glucosaminyl-1,6-beta-D-glucosamine 1,4-bisphosphate -> CMP + proton + KDO-lipid IV(A) | cytosol | 2.4.99.12 | - | -
S7PIr: sedoheptulose 7-phosphate isomerase (reversible) | Sedoheptulose 7-phosphate <-> D-Glycero-D-manno-heptose 7-phosphate | cytosol | 5.3.1.- | - | -
GMHEPK: D-glycero-D-manno-heptose 7-phosphate kinase | ATP + D-Glycero-D-manno-heptose 7-phosphate -> ADP + D-Glycero-D-manno-heptose 1,7-bisphosphate + proton | cytosol | 2.7.1.167, 2.7.7.70 | - | -
GMHEPPA: D-glycero-D-manno-heptose 1,7-bisphosphate phosphatase | D-Glycero-D-manno-heptose 1,7-bisphosphate + Water -> D-Glycero-D-manno-heptose 1-phosphate + hydrogenphosphate | cytosol | 3.1.3.82, 3.1.3.83 | EC950083_RS22250 or WP_001302045.1 | -
GMHEPAT: D-glycero-D-manno-hepose 1-phosphate adenyltransferase | ATP + D-Glycero-D-manno-heptose 1-phosphate + proton -> ADP-D-glycero-D-manno-heptose + Diphosphate | cytosol | 2.7.1.167, 2.7.7.70 | - | -
AGMHE: ADP-D-glycero-D-manno-heptose epimerase | ADP-D-glycero-D-manno-heptose -> ADP-L-glycero-D-manno-heptose | cytosol | 5.1.3.20 | EC950083_RS04435 or (WP_000017537.1 or WP_001301833.1) | -
TDPDRRr: dTDP-4-dehydrorhamnose reductase, reversible | dTDP-4-dehydro-6-deoxy-L-mannose(2-) + proton + Nicotinamide adenine dinucleotide phosphate - reduced <-> dTDP-L-rhamnose + Nicotinamide adenine dinucleotide phosphate | cytosol | 1.1.1.133 | - | -
UHGADA: UDP-3-O-acetylglucosamine deacetylase | Water + UDP-3-O-(3-hydroxytetradecanoyl)-N-acetylglucosamine -> Acetate + UDP-3-O-(3-hydroxytetradecanoyl)-D-glucosamine | cytosol | 3.5.1.108 | EC950083_RS22750 or WP_000595482.1 | -
U23GAAT: UDP-3-O-(3-hydroxymyristoyl)glucosamine acyltransferase | (R)-3-Hydroxytetradecanoyl-[acyl-carrier protein] + UDP-3-O-(3-hydroxytetradecanoyl)-D-glucosamine -> acyl carrier protein + proton + UDP-2,3-bis(3-hydroxytetradecanoyl)glucosamine | cytosol | 2.3.1.191 | EC950083_RS22360 | -
LPADSS: Lipid A disaccaride synthase | 2,3-Bis(3-hydroxytetradecanoyl)-beta-D-glucosaminyl 1-phosphate + UDP-2,3-bis(3-hydroxytetradecanoyl)glucosamine -> proton + Lipid A Disaccharide + UDP | cytosol | 2.4.1.182 | EC950083_RS22345 or WP_000139661.1 | -
TDSK: Tetraacyldisaccharide 4kinase | ATP + Lipid A Disaccharide -> ADP + proton + 2,3,23-Tetrakis(beta-hydroxymyristoyl)-D-glucosaminyl-1,6-beta-D-glucosamine 1,4-bisphosphate | cytosol | 2.7.1.130 | WP_000570541.1 or EC950083_RS18645 | -
USHD: UDP-sugar hydrolase | Water + UDP-2,3-bis(3-hydroxytetradecanoyl)glucosamine -> 2 proton + 2,3-Bis(3-hydroxytetradecanoyl)-beta-D-glucosaminyl 1-phosphate + UMP | cytosol | 3.6.1.45 | EC950083_RS20625 | -

Genes: EC950083_RS04435, WP_000017537.1, WP_001301833.1, EC950083_RS13350, EC950083_RS11030, EC950083_RS17115, EC950083_RS10240, WP_000448391.1, EC950083_RS04390, EC950083_RS04400, EC950083_RS22250, WP_001302045.1, EC950083_RS04395, EC950083_RS04405, EC950083_RS04425, EC950083_RS04430, EC950083_RS04385, EC950083_RS04415, EC950083_RS18630, WP_000011613.1, WP_000890958.1, EC950083_RS22380, WP_000922446.1, EC950083_RS15305, EC950083_RS06265, EC950083_RS16215, EC950083_RS22345, WP_000139661.1, WP_000570541.1, EC950083_RS18645, EC950083_RS22360, EC950083_RS22750, WP_000595482.1, EC950083_RS20625